One subsystem of Lactobacillus casei A2-362 (Tjmoutinho/Lactobacillus), a genome-scale metabolic model of Lacticaseibacillus casei: 8 reactions and 6 genes.
The model file names no subsystems; reactions are grouped by the subsystem or pathway that their identifiers have in BiGG, VMH, KEGG or MetaCyc, so a group may be only a fragment of its pathway.

1. Acetyl-L,L-diaminopimelate aminotransferase, EC 2.6.1.-
   2-Oxoglutarate + N-acetyl-LL-2,6-diaminopimelate <=> L-Glutamate + L-2-Acetamido-6-oxopimelate  (cytosol)
   Genes: 1051653_._3_._peg_._2333 or 1051653_._3_._peg_._794

2. Acetyl-CoA:L-2,3,4,5-tetrahydrodipicolinate N2-acetyltransferase, EC 2.3.1.89
   H2O + Acetyl-CoA + tetrahydrodipicolinate <=> CoA + L-2-Acetamido-6-oxopimelate  (cytosol)
   Genes: 1051653_._3_._peg_._101

3. N6-Acetyl-LL-2,6-diaminoheptanedioate amidohydrolase, EC 3.5.1.47
   H2O + N-acetyl-LL-2,6-diaminopimelate <=> Acetate + LL-2,6-Diaminopimelate  (cytosol)
   Genes: 1051653_._3_._peg_._100

4. LL-2,6-Diaminoheptanedioate 2-epimerase, EC 5.1.1.7
   LL-2,6-Diaminopimelate <=> meso-2,6-Diaminopimelate  (cytosol)
   Genes: 1051653_._3_._peg_._104

5. meso-2,6-diaminoheptanedioate carboxy-lyase (L-lysine-forming), EC 4.1.1.20
   H+ + meso-2,6-Diaminopimelate <=> CO2 + L-Lysine  (cytosol)
   Genes: 1051653_._3_._peg_._102

6. UDP-N-acetylmuramoyl-L-alanyl-D-glutamate:(L)-meso-2,6-diaminoheptanedioate gamma-ligase (ADP-forming), EC 6.3.2.13
   ATP + meso-2,6-Diaminopimelate + UDP-N-acetylmuramoyl-L-alanyl-D-glutamate => ADP + Phosphate + H+ + UDP-N-acetylmuramoyl-L-alanyl-D-gamma-glutamyl-meso-2-6-diaminopimelate  (cytosol)

7. UDP-N-acetylmuramoyl-L-alanyl-D-glutamyl-meso-2,6-diaminoheptanedioate:D-alanyl-D-alanine ligase(ADP-forming), EC 6.3.2.10, 6.3.2.15
   ATP + Ala-Ala + UDP-N-acetylmuramoyl-L-alanyl-D-gamma-glutamyl-meso-2-6-diaminopimelate => ADP + Phosphate + H+ + UDP-N-acetylmuramoyl-L-alanyl-D-glutamyl-6-carboxy-L-lysyl-D-alanyl- D-alanine  (cytosol)

8. rxn03012, EC 3.5.99.-
   L-2-Amino-6-oxopimelate => H2O + H+ + tetrahydrodipicolinate  (cytosol)

Genes: 1051653_._3_._peg_._2333, 1051653_._3_._peg_._794, 1051653_._3_._peg_._101, 1051653_._3_._peg_._104, 1051653_._3_._peg_._100, 1051653_._3_._peg_._102

Subsystem: Lysine biosynthesis